A KEGG organism pathway
Organism: Neisseria meningitidis alpha14 (cnl strain) (Prokaryotes > Bacteria > Betaproteobacteria > Neisseria)
Genes are placed on KEGG's reference pathway by orthology. The organism may not use every step.

Genes
- NMO_1502: probable (di)nucleoside polyphosphate hydrolase [K08311; EC 3.6.1.-]
- rne (NMO_1842): ribonuclease E [K08300; EC 3.1.26.12]
- eno (NMO_1128): Enolase [K01689; EC 4.2.1.11]
- pnp (NMO_0647): polyribonucleotide nucleotidyltransferase [K00962; EC 2.7.7.8]
- NMO_1255: putative ATP-dependent RNA helicase [K11927; EC 5.6.2.7]
- vacB (NMO_1016): putative ribonuclease R [K12573; EC 3.1.13.1]
- recQ (NMO_1765): ATP-dependent DNA helicase [K03654; EC 5.6.2.4]
- rho (NMO_0503): transcription termination factor Rho [K03628]
- dnaK (NMO_0436): chaperone protein Hsp70 [K04043]
- groEL (NMO_0181): 60 kDa chaperonin [K04077; EC 5.6.1.7]
- hfq (NMO_0639): putative host factor-I protein [K03666]
- ppk (NMO_0270): Polyphosphate kinase [K00937; EC 2.7.4.1]
- pcnB (NMO_0726): poly(A) polymerase [K00970; EC 2.7.7.19]

The pathway described above: RNA degradation - Neisseria meningitidis alpha14 (cnl strain)
KEGG pathway nmi03018
Class: Genetic Information Processing > Folding, sorting and degradation
